AGORA 1.03 Bacillus sonorensis L12: Starch and sucrose metabolism
Organism: Bacillus sonorensis L12
13 reactions and 17 genes.

- 8 Water + starch, structure 1 (1,6-{7[1,4-Glc], 4[1,4-Glc]}) => 8 D-glucose + starch, structure 2 (1,6-{2[1,4-Glc], [1,4-Glc]}) in the extracellular space. Alpha-Amylase, Extracellular (Strch1 -> Strch2), no gene assigned.
- Water + starch, structure 2 (1,6-{2[1,4-Glc], [1,4-Glc]}) => D-glucose + Maltose in the extracellular space. Oligo-1, 6-Glucosidase (Strch2 ->Strch3), Extracellular, no gene assigned.
- cellobiose + Water => 2 D-glucose in the cytosol. 1,4-beta-D-Glucan glucohydrolase (EC 3.2.1.21, 3.2.1.74), encoded by g.31657.CDS.1765 or g.31657.CDS.4451 or g.31657.CDS.4614 or g.31657.CDS.2992 or g.31657.CDS.4200 or g.31657.CDS.1361 or g.31657.CDS.4511.
- Water + alpha-Methyl-D-glucoside <=> D-glucose + methanol in the cytosol. beta-glucosidase (methyl-alpha-D-glucoside), encoded by g.31657.CDS.4200 or g.31657.CDS.2992 or g.31657.CDS.1361 or g.31657.CDS.4511 or g.31657.CDS.4451 or g.31657.CDS.4614 or g.31657.CDS.1765.
- Water + beta-Methylglucoside <=> D-glucose + methanol in the cytosol. beta-glucosidase, encoded by g.31657.CDS.4451 or g.31657.CDS.4614 or g.31657.CDS.1765 or g.31657.CDS.2992 or g.31657.CDS.4200 or g.31657.CDS.1361 or g.31657.CDS.4511.
- Maltose + hydrogenphosphate <=> beta D-Glucose 1-phosphate + D-glucose in the cytosol. Maltose phosphorylase, encoded by unknown gene and g.31657.CDS.1898.
- hydrogenphosphate + Trehalose <=> beta D-Glucose 1-phosphate + D-glucose in the cytosol. alpha,alpha-Trehalose:orthophosphate beta-D-glucosyltransferase, encoded by unknown gene and g.31657.CDS.1898.
- cellobiose + Water <=> 2 beta D-glucose in the cytosol. 1,4-beta-D-Glucan glucohydrolase, reversible, encoded by g.31657.CDS.2992 or g.31657.CDS.4200 or g.31657.CDS.1361 or g.31657.CDS.4511 or g.31657.CDS.1765 or g.31657.CDS.4614 or g.31657.CDS.4451.
- Water + Sucrose 6-phosphate => D-Fructose + D-Glucose 6-phosphate in the cytosol. beta-fructofuranosidase (EC 3.2.1.26), encoded by g.31657.CDS.1822 or g.31657.CDS.4185 or g.31657.CDS.3684.
- 3-Phospho-D-glyceroyl phosphate + D-Glucose 1-phosphate <=> 3-Phospho-D-glycerate + Alpha-D-Glucose 1,6-bisphosphate in the cytosol. 3 phospho D glyceroyl phosphate alpha D glucose 1 phosphate 6 phosphotransferase, encoded by g.31657.CDS.2786.
- Water + Maltose 6-phosphate => D-Glucose 6-phosphate + D-glucose in the cytosol. maltose-6-phosphate hydrolase, encoded by g.31657.CDS.1558 or g.31657.CDS.4515.
- Acetyl-CoA + Maltose <=> Acetyl-maltose + Coenzyme A in the cytosol. maltose O-acetyltransferase (EC 2.3.1.79), encoded by g.31657.CDS.2595 or g.31657.CDS.136.
- Water + alpha,alpha-Trehalose 6-phosphate => D-Glucose 6-phosphate + D-glucose in the cytosol. trehalose-6-phosphate hydrolase (EC 3.2.1.122, 3.2.1.93), encoded by g.31657.CDS.1908.